Glycolysis in Rhodotorula toruloides NP11
Subsystem of Rhodosporidium toruloides-GEM_v1.3.0 (ranaabarghout/kinGEMs), a genome-scale metabolic model of Rhodotorula toruloides NP11. It holds 71 reactions and 52 genes.
The model file names no subsystems; reactions are grouped by the subsystem or pathway that their identifiers have in BiGG, VMH, KEGG or MetaCyc, so a group may be only a fragment of its pathway.

reaction | equation | compartment | EC | gene rule | PMID
3-methyl-2-oxobutanoate decarboxylase | 3-methyl-2-oxobutanoate + H+ => CO2 + isobutyraldehyde | cytoplasm | 4.1.1.-, 4.1.1.1, 4.1.1.43, 4.1.1.74 | RHTO_00098 | -
aldehyde dehydrogenase (isobutyl alcohol, NAD) | H+ + isobutyraldehyde + NADH => isobutanol + NAD | cytoplasm | 1.1.1.-, 1.1.1.1, 1.1.1.284 | RHTO_03062 or RHTO_03098 or RHTO_03559 | -
aldehyde dehydrogenase (isobutyl alcohol, NADP) | H+ + isobutyraldehyde + NADPH => isobutanol + NADP(+) | cytoplasm | 1.1.1.2 | RHTO_01922 or RHTO_01930 or RHTO_07249 or RHTO_07889 | -
aldehyde dehydrogenase (acetaldehyde, NADP) | acetaldehyde + H2O + NADP(+) => acetate + 2 H+ + NADPH | cytoplasm | 1.2.1.4 | RHTO_04310 or RHTO_04425 or RHTO_05838 | -
acetyl-CoA synthetase | acetate + ATP + CoA => acetyl-CoA + AMP + diphosphate | cytoplasm | 6.2.1.1 | RHTO_08027 | -
aldehyde dehydrogenase (indole-3-acetaldehyde, NADP) | H2O + indol-3-ylacetaldehyde + NADP(+) => 2 H+ + indole-3-acetate + NADPH | cytoplasm | 1.2.1.4 | RHTO_04310 or RHTO_04425 or RHTO_05838 | -
3-methyl-2-oxopentanoate decarboxylase | (S)-3-methyl-2-oxopentanoate + H+ => 2-methylbutanal + CO2 | cytoplasm | 4.1.1.-, 4.1.1.1, 4.1.1.43, 4.1.1.74 | RHTO_00098 | -
aldehyde dehydrogenase (2-methylbutanol, NAD) | 2-methylbutanal + H+ + NADH => 2-methylbutanol + NAD | cytoplasm | 1.1.1.-, 1.1.1.1, 1.1.1.284 | RHTO_03062 or RHTO_03098 or RHTO_03559 | -
aldehyde dehydrogenase (2-methylbutanol, NADP) | 2-methylbutanal + H+ + NADPH => 2-methylbutanol + NADP(+) | cytoplasm | 1.1.1.-, 1.1.1.2 | RHTO_00641 or RHTO_01922 or RHTO_01930 or RHTO_03963 or RHTO_06555 or RHTO_07249 or RHTO_07889 | -
4-methyl-2-oxopentanoate decarboxylase | 4-methyl-2-oxopentanoate + H+ => 3-methylbutanal + CO2 | cytoplasm | 4.1.1.- | RHTO_00098 | -
aldehyde dehydrogenase (isoamyl alcohol, NAD) | 3-methylbutanal + H+ + NADH => isoamylol + NAD | cytoplasm | 1.1.1.-, 1.1.1.1, 1.1.1.284 | RHTO_03062 or RHTO_03098 or RHTO_03559 | -
aldehyde dehydrogenase (isoamyl alcohol, NADP) | 3-methylbutanal + H+ + NADPH => isoamylol + NADP(+) | cytoplasm | 1.1.1.2 | RHTO_01922 or RHTO_01930 or RHTO_07249 or RHTO_07889 | -
acetyl-CoA synthetase nuclear | acetate + ATP + CoA => acetyl-CoA + AMP + diphosphate | nucleus | 6.2.1.1 | RHTO_08027 | -
mitochondrial alcohol dehydrogenase | acetaldehyde + H+ + NADH => ethanol + NAD | mitochondrion | 1.1.1.1 | RHTO_03062 or RHTO_03098 or RHTO_04708 | -
aldehyde dehydrogenase (2-methylbutanol, NAD) | 2-methylbutanal + H+ + NADH => 2-methylbutanol + NAD | mitochondrion | 1.1.1.1 | RHTO_03062 or RHTO_03098 or RHTO_04708 | -
aldehyde dehydrogenase (2-phenylethanol, NAD) | H+ + NADH + phenylacetaldehyde => 2-phenylethanol + NAD | cytoplasm | 1.1.1.-, 1.1.1.1, 1.1.1.284 | RHTO_03062 or RHTO_03098 or RHTO_03559 | -
aldehyde dehydrogenase (2-phenylethanol, NAD) | H+ + NADH + phenylacetaldehyde => 2-phenylethanol + NAD | mitochondrion | 1.1.1.1 | RHTO_03062 or RHTO_03098 or RHTO_04708 | -
aldehyde dehydrogenase (2-phenylethanol, NADP) | H+ + NADPH + phenylacetaldehyde => 2-phenylethanol + NADP(+) | cytoplasm | 1.1.1.2 | RHTO_01922 or RHTO_01930 or RHTO_07249 or RHTO_07889 | -
aldehyde dehydrogenase (3-aminopropanal, NAD) | 3-aminopropanal + H2O + NAD => beta-alanine + 2 H+ + NADH | cytoplasm | 1.2.1.3 | RHTO0S_21e01882g or RHTO_04310 or RHTO_04425 or RHTO_05680 or RHTO_05838 | -
aldehyde dehydrogenase (acetylaldehyde, NAD) | acetaldehyde + H2O + NAD => acetate + 2 H+ + NADH | mitochondrion | 1.2.1.5 | RHTO_02062 or RHTO_04310 or RHTO_04425 or RHTO_05838 | -
acetyl-CoA synthetase | acetate + ATP + CoA => acetyl-CoA + AMP + diphosphate | mitochondrion | 6.2.1.1 | RHTO_08027 | -
aldehyde dehydrogenase (acetylaldehyde, NADP) | acetaldehyde + H2O + NADP(+) => acetate + 2 H+ + NADPH | mitochondrion | 1.2.1.5 | RHTO_02062 or RHTO_04310 or RHTO_04425 or RHTO_05838 | -
aldehyde dehydrogenase (indole-3-acetaldehyde, NAD) | H2O + indol-3-ylacetaldehyde + NAD => 2 H+ + indole-3-acetate + NADH | mitochondrion | 1.2.1.5 | RHTO_02062 or RHTO_04310 or RHTO_04425 or RHTO_05838 | -
aldehyde dehydrogenase (indole-3-acetaldehyde, NADP) | H2O + indol-3-ylacetaldehyde + NADP(+) => 2 H+ + indole-3-acetate + NADPH | mitochondrion | 1.2.1.5 | RHTO_02062 or RHTO_04310 or RHTO_04425 or RHTO_05838 | -
aldehyde dehydrogenase (isoamyl alcohol, NAD) | 3-methylbutanal + H+ + NADH => isoamylol + NAD | mitochondrion | 1.1.1.1 | RHTO_03062 or RHTO_03098 or RHTO_04708 | -
aldehyde dehydrogenase (isobutyl alcohol, NAD) | H+ + isobutyraldehyde + NADH => isobutanol + NAD | mitochondrion | 1.1.1.1 | RHTO_03062 or RHTO_03098 or RHTO_04708 | -
aldehyde dehydrogenase (phenylacetaldehyde, NAD) | H2O + NAD + phenylacetaldehyde => 2 H+ + NADH + phenylacetic acid | cytoplasm | 1.2.1.3 | RHTO_04310 or RHTO_04425 or RHTO_05838 | -
aldehyde dehydrogenase (tryptophol, NAD) | H+ + indol-3-ylacetaldehyde + NADH => NAD + tryptophol | mitochondrion | 1.1.1.1 | RHTO_03062 or RHTO_03098 or RHTO_04708 | -
Aminobutyraldehyde dehydrogenase | 4-aminobutanal + H2O + NAD => gamma-aminobutyrate + 2 H+ + NADH | mitochondrion | 1.2.1.5 | RHTO_02062 or RHTO_04310 or RHTO_04425 or RHTO_05838 | -
D-fructose 1-phosphate D-glyceraldehyde-3-phosphate-lyase | D-fructose 1-phosphate => D-glyceraldehyde + dihydroxyacetone phosphate | cytoplasm | 4.1.2.13 | RHTO_03043 | -
triose-phosphate isomerase | dihydroxyacetone phosphate => glyceraldehyde 3-phosphate | cytoplasm | 5.3.1.1 | RHTO_01329 | -
glyceraldehyde-3-phosphate dehydrogenase | glyceraldehyde 3-phosphate + NAD + phosphate => 1,3-bisphospho-D-glycerate + H+ + NADH | cytoplasm | 1.2.1.12 | RHTO0S_19e00408g or RHTO_01292 or RHTO_03746 | -
diphosphoglyceromutase | 1,3-bisphospho-D-glycerate => 2,3-bisphospho-D-glyceric acid + H+ | cytoplasm | 5.4.2.11 | RHTO_07773 | -
phosphoglycerate kinase | 1,3-bisphospho-D-glycerate + ADP => 3-phosphonato-D-glycerate(3-) + ATP | cytoplasm | 2.7.2.3 | RHTO0S_30e00254g or RHTO_00033 | -
phosphoglycerate mutase | 3-phosphonato-D-glycerate(3-) => 2-phospho-D-glyceric acid | cytoplasm | 5.4.2.11 | RHTO_04793 or RHTO_07535 or RHTO_07773 | -
enolase | 2-phospho-D-glyceric acid => H2O + phosphoenolpyruvate | cytoplasm | 4.2.1.11 | RHTO_00323 | -
pyruvate kinase | ADP + H+ + phosphoenolpyruvate => ATP + pyruvate | cytoplasm | 2.7.1.40 | RHTO_01610 | -
pyruvate decarboxylase | H+ + pyruvate => acetaldehyde + CO2 | cytoplasm | 4.1.1.-, 4.1.1.1, 4.1.1.43, 4.1.1.74 | RHTO_00098 | -
acetaldehyde condensation | 2 acetaldehyde => (R)-acetoin | cytoplasm | 4.1.1.-, 4.1.1.1, 4.1.1.43, 4.1.1.74 | RHTO_00098 | -
pyruvate decarboxylase (acetoin-forming) | acetaldehyde + H+ + pyruvate => (R)-acetoin + CO2 | cytoplasm | 4.1.1.-, 4.1.1.1, 4.1.1.43, 4.1.1.74 | RHTO_00098 | -
alcohol dehydrogenase, (acetaldehyde to ethanol) | acetaldehyde + H+ + NADH => ethanol + NAD | cytoplasm | 1.1.1.1 | RHTO_03062 or RHTO_03098 | -
alcohol dehydrogenase (ethanol to acetaldehyde) | ethanol + NAD => acetaldehyde + H+ + NADH | cytoplasm | 1.1.1.1 | RHTO_03062 | -
acetaldehyde dehydrogenase | acetaldehyde + H2O + NAD => acetate + H+ + NADH | cytoplasm | 1.2.1.3 | RHTO0S_21e01882g or RHTO_02062 or RHTO_04310 or RHTO_04425 or RHTO_05680 or RHTO_05838 | -
formaldehyde dehydrogenase | formaldehyde + glutathione + NAD => H+ + NADH + S-formylglutathione | cytoplasm | 1.1.1.-, 1.1.1.1, 1.1.1.284 | RHTO_03559 | -
glycine cleavage system | L-glycine + NAD + THF => 5,10-methylenetetrahydrofolate + ammonium + CO2 + NADH | mitochondrion | 1.4.4.2, 1.8.1.4, 2.1.2.10 | RHTO_02808 and RHTO_01709 and RHTO_07893 and RHTO_06925 | -
hexokinase (D-fructose:ATP) | ATP + D-fructose => ADP + D-fructose 6-phosphate + H+ | cytoplasm | 2.7.1.1 | RHTO_06072 or RHTO_06870 | -
phosphofructokinase | ATP + D-fructose 6-phosphate => ADP + D-fructose 1,6-bisphosphate + H+ | cytoplasm | 2.7.1.11 | RHTO_00494 | -
fructose-bisphosphatase | D-fructose 1,6-bisphosphate + H2O => D-fructose 6-phosphate + phosphate | cytoplasm | 3.1.3.11 | RHTO_03046 | -
fructose-bisphosphate aldolase | D-fructose 1,6-bisphosphate => dihydroxyacetone phosphate + glyceraldehyde 3-phosphate | cytoplasm | 4.1.2.13 | RHTO_03043 | -
hexokinase (D-glucose:ATP) | ATP + D-glucose => ADP + D-glucose 6-phosphate + H+ | cytoplasm | 2.7.1.1, 2.7.1.2 | RHTO_06072 or RHTO_06870 | -
glucose-6-phosphate isomerase | D-glucose 6-phosphate => D-fructose 6-phosphate | cytoplasm | 5.3.1.9 | RHTO_04058 | -
phosphoglucomutase | D-glucose 6-phosphate => D-glucose 1-phosphate | cytoplasm | 5.4.2.2 | RHTO_07820 | -
hexokinase (D-mannose:ATP) | ATP + D-mannose => ADP + D-mannose 6-phosphate + H+ | cytoplasm | 2.7.1.1 | RHTO_06072 or RHTO_06870 | -
indole-3-pyruvate decarboxylase | H+ + indole-3-pyruvate => CO2 + indol-3-ylacetaldehyde | cytoplasm | 4.1.1.-, 4.1.1.1, 4.1.1.43, 4.1.1.74 | RHTO_00098 | -
aldehyde dehydrogenase (tryptophol, NAD) | H+ + indol-3-ylacetaldehyde + NADH => NAD + tryptophol | cytoplasm | 1.1.1.-, 1.1.1.1, 1.1.1.284 | RHTO_03062 or RHTO_03098 or RHTO_03559 | -
phosphoenolpyruvate carboxykinase | ATP + oxaloacetate => ADP + CO2 + phosphoenolpyruvate | cytoplasm | 4.1.1.49 | RHTO_07480 | -
phosphopentomutase | alpha-D-ribose 1-phosphate(2-) => ribose-5-phosphate | cytoplasm | 5.4.2.2, 5.4.2.7 | RHTO_01766 or RHTO_07820 | -
pyruvate dehydrogenase | CoA + NAD + pyruvate => acetyl-CoA + CO2 + NADH | mitochondrion | 1.2.4.1, 1.8.1.4, 2.3.1.12 | RHTO_07250 and RHTO_01852 and RHTO_07893 and RHTO_01754 and RHTO_03543 | -
tetrahydrofolate aminomethyltransferase | 5,10-methenyl-THF + H2O => 5-formyltetrahydrofolic acid + H+ | mitochondrion | 1.4.4.2, 1.8.1.4, 2.1.2.10 | RHTO_02808 and RHTO_01709 and RHTO_07893 and RHTO_06925 | -
UDPglucose 4-epimerase | UDP-D-glucose => UDP-D-galactose | cytoplasm | 5.1.3.2, 5.1.3.3 | RHTO_00391 | -
glycine-cleavage complex (lipoamide) | H+ + L-glycine + lipoamide => CO2 + S(8)-aminomethyldihydrolipoamide | mitochondrion | 1.4.4.2, 1.8.1.4, 2.1.2.10 | RHTO_02808 and RHTO_01709 and RHTO_07893 and RHTO_06925 | -
glycine-cleavage system (lipoamide) | S(8)-aminomethyldihydrolipoamide + THF => 5,10-methylenetetrahydrofolate + ammonium + dihydrolipoamide | mitochondrion | 1.4.4.2, 1.8.1.4, 2.1.2.10 | RHTO_02808 and RHTO_01709 and RHTO_07893 and RHTO_06925 | -
glycine-cleavage complex (lipoamide) | dihydrolipoamide + NAD => H+ + lipoamide + NADH | mitochondrion | 1.2.4.2, 1.4.4.2, 1.8.1.4, 2.1.2.10, 2.3.1.61 | (RHTO_02312 and RHTO_07893 and RHTO_04225) or (RHTO_02312 and RHTO_07893 and RHTO_07860) or (RHTO_02808 and RHTO_01709 and RHTO_07893 and RHTO_06925) or RHTO_07860 | -
oxoglutarate dehydrogenase (lipoamide) | 2-oxoglutarate + H+ + lipoamide => CO2 + S(8)-succinyldihydrolipoamide | mitochondrion | 1.2.4.2, 1.8.1.4, 2.3.1.61 | RHTO_02312 and RHTO_07893 and RHTO_07860 | -
oxoglutarate dehydrogenase (dihydrolipoamide S-succinyltransferase) | CoA + S(8)-succinyldihydrolipoamide => dihydrolipoamide + succinyl-CoA | mitochondrion | 1.2.4.2, 1.8.1.4, 2.3.1.61 | RHTO_02312 and RHTO_07893 and RHTO_07860 | -
glycine-cleavage complex (lipoylprotein) | H+ + L-glycine + lipoylprotein => CO2 + S(8)-aminomethyldihydrolipoylprotein | mitochondrion | 1.4.4.2, 1.8.1.4, 2.1.2.10 | RHTO_02808 and RHTO_01709 and RHTO_07893 and RHTO_06925 | -
glycine-cleavage complex (lipoylprotein) | S(8)-aminomethyldihydrolipoylprotein + THF => 5,10-methylenetetrahydrofolate + ammonium + dihydrolipoylprotein | mitochondrion | 1.4.4.2, 1.8.1.4, 2.1.2.10 | RHTO_02808 and RHTO_01709 and RHTO_07893 and RHTO_06925 | -
glycine-cleavage complex (lipoylprotein) | dihydrolipoylprotein + NAD => H+ + lipoylprotein + NADH | mitochondrion | 1.4.4.2, 1.8.1.4, 2.1.2.10 | RHTO_02808 and RHTO_01709 and RHTO_07893 and RHTO_06925 | -
phosphofructokinase (s7p) | ATP + sedoheptulose 7-phosphate => ADP + H+ + sedoheptulose 1,7-bisphosphate | cytoplasm | 2.7.1.11 | RHTO_00494 | -
sedoheptulose 1,7-bisphosphate D-glyceraldehyde-3-phosphate-lyase | sedoheptulose 1,7-bisphosphate => D-erythrose 4-phosphate + dihydroxyacetone phosphate | cytoplasm | 4.1.2.13 | RHTO_03043 | -
sedoheptulose bisphosphatase | sedoheptulose 1,7-bisphosphate => phosphate + sedoheptulose 7-phosphate | cytoplasm | 3.1.3.37 | RHTO_05036 | -

Genes: RHTO_00098, RHTO_08027, RHTO_03062, RHTO_03098, RHTO_04708, RHTO_03559, RHTO_00641, RHTO_01922, RHTO_01930, RHTO_03963, RHTO_06555, RHTO_07249, RHTO_07889, RHTO0S_21e01882g, RHTO_04310, RHTO_04425, RHTO_05680, RHTO_05838, RHTO_02062, RHTO_03043, RHTO_07773, RHTO_00323, RHTO_03046, RHTO_04058, RHTO0S_19e00408g, RHTO_01292, RHTO_03746, RHTO_02808, RHTO_01709, RHTO_07893, RHTO_06925, RHTO_02312, RHTO_04225, RHTO_07860, RHTO_06072, RHTO_06870, RHTO_07480, RHTO_00494, RHTO_07820, RHTO0S_30e00254g, RHTO_00033, RHTO_04793, RHTO_07535, RHTO_01766, RHTO_07250, RHTO_01852, RHTO_01754, RHTO_03543, RHTO_01610, RHTO_01329, RHTO_00391, RHTO_05036